# Cardiolipin Biosynthesis CL(10:0/20:0/a-21:0/a-25:0) (SMP0600875)

Organism: Rattus norvegicus
Category: Metabolite Pathway / Metabolic
Propagated by homology from SMP0179014

## Description
Cardiolipin (CL) is an important component of the inner mitochondrial membrane where it constitutes about 20% of the total lipid composition. It is essential for the optimal function of numerous enzymes that are involved in mitochondrial energy metabolism (Wikipedia). Cardiolipin biosynthesis occurs mainly in the mitochondria, but there also exists an alternative synthesis route for CDP-diacylglycerol that takes place in the endoplasmic reticulum. This second route may supplement this pathway. All membrane-localized enzymes are coloured dark green in the image. First, dihydroxyacetone phosphate (or glycerone phosphate) from glycolysis is used by the cytosolic enzyme glycerol-3-phosphate dehydrogenase [NAD(+)] to synthesize sn-glycerol 3-phosphate. Second, the mitochondrial outer membrane enzyme glycerol-3-phosphate acyltransferase esterifies an acyl-group to the sn-1 position of sn-glycerol 3-phosphate to form 1-acyl-sn-glycerol 3-phosphate (lysophosphatidic acid or LPA). Third, the enzyme 1-acyl-sn-glycerol-3-phosphate acyltransferase converts LPA into phosphatidic acid (PA or 1,2-diacyl-sn-glycerol 3-phosphate) by esterifying an acyl-group to the sn-2 position of the glycerol backbone. PA is then transferred to the inner mitochondrial membrane to continue cardiolipin synthesis. Fourth, magnesium-dependent phosphatidate cytidylyltransferase catalyzes the conversion of PA into CDP-diacylglycerol. Fifth, CDP-diacylglycerol--glycerol-3-phosphate 3-phosphatidyltransferase synthesizes phosphatidylglycerophosphate (PGP). Sixth, phosphatidylglycerophosphatase and protein-tyrosine phosphatase dephosphorylates PGP to form phosphatidylglycerol (PG). Last, cardiolipin synthase catalyzes the synthesis of cardiolipin by transferring a phosphatidyl group from a second CDP-diacylglycerol to PG. It requires a divalent metal cation cofactor.

## References
PMID 15057822, PMID 22673903, PMID 15489334, PMID 15632090